Transport Inner Membrane in an organism or community that the file does not name
Subsystem of 134 (SBRG/bigg_models), a genome-scale metabolic model of an organism or community that the file does not name. It holds 7 reactions and 5 genes.

1. Tartrate facilitated transport periplasm
   L-tartrate [periplasm] <=> L-tartrate [cytosol]

2. 4 hydroxyphenylacetate transport in via proton symport periplasm
   H+ [periplasm] + 4-Hydroxyphenylacetate [periplasm] => 4-Hydroxyphenylacetate [cytosol] + H+ [cytosol]
   Genes: EcHS_A4578

3. Aminoimidazole riboside facilitated transport periplasm
   Aminoimidazole-riboside [periplasm] <=> Aminoimidazole-riboside [cytosol]

4. L cystine uptake via ABC system periplasm, EC 3.6.3.21
   ATP [cytosol] + H2O [cytosol] + L-Cystine [periplasm] => ADP [cytosol] + L-Cystine [cytosol] + H+ [cytosol] + Phosphate [cytosol]

5. Oxaloacetate transport via proton symport 2 H  periplasm
   Oxaloacetate [periplasm] + 2 H+ [periplasm] => Oxaloacetate [cytosol] + 2 H+ [cytosol]
   Genes: EcHS_A3731

6. Cellobiose transport via PEPPyr  periplasm
   Phosphoenolpyruvate [cytosol] + Cellobiose [periplasm] => Cellobiose 6 phosphate [cytosol] + Pyruvate [cytosol]
   Genes: EcHS_A1618 and EcHS_A1619 and EcHS_A1620

7. Salicin transport via PEPPyr  periplasm
   Phosphoenolpyruvate [cytosol] + Salicin [periplasm] => Salicin 6 phosphate [cytosol] + Pyruvate [cytosol]
   Genes: EcHS_A1618 and EcHS_A1619 and EcHS_A1620

Genes: EcHS_A4578, EcHS_A3731, EcHS_A1618, EcHS_A1619, EcHS_A1620